Fatty acid elongation in Lactobacillus johnsonii
Subsystem of Lactobacillus johnsonii strain UBA1153 (Tjmoutinho/Lactobacillus), a genome-scale metabolic model of Lactobacillus johnsonii. It holds 6 reactions and 1 gene.
The model file names no subsystems; reactions are grouped by the subsystem or pathway that their identifiers have in BiGG, VMH, KEGG or MetaCyc, so a group may be only a fragment of its pathway.

- Acetyl-CoA + Hexanoyl-CoA ⇌ CoA + 3-Oxooctanoyl-CoA in the cytosol. Hexanoyl-CoA:acetyl-CoA C-acyltransferase (EC 2.3.1.16), encoded by 33959_._344_._peg_._833.
- Acetyl-CoA + Octanoyl-CoA ⇌ CoA + 3-Oxodecanoyl-CoA in the cytosol. Octanoyl-CoA:acetyl-CoA C-acyltransferase (EC 2.3.1.16), encoded by 33959_._344_._peg_._833.
- Acetyl-CoA + Myristoyl-CoA ⇌ CoA + 3-Oxopalmitoyl-CoA in the cytosol. myristoyl-CoA:acetylCoA C-myristoyltransferase (EC 2.3.1.155, 2.3.1.16), encoded by 33959_._344_._peg_._833.
- Acetyl-CoA + Decanoyl-CoA ⇌ CoA + 3-Oxododecanoyl-CoA in the cytosol. Decanoyl-CoA:acetyl-CoA C-acyltransferase (EC 2.3.1.16), encoded by 33959_._344_._peg_._833.
- Acetyl-CoA + Butyryl-CoA ⇌ CoA + 3-Oxohexanoyl-CoA in the cytosol. butanoyl-CoA:acetyl-CoA C-butanoyltransferase (EC 2.3.1.16, 2.3.1.9), encoded by 33959_._344_._peg_._833 or 33959_._344_._peg_._833.
- Acetyl-CoA + Lauroyl-CoA ⇌ CoA + 3-Oxotetradecanoyl-CoA in the cytosol. Lauroyl-CoA:acetyl-CoA C-acyltransferase (EC 2.3.1.16), encoded by 33959_._344_._peg_._833.